Cardiolipin Biosynthesis CL(8:0/13:0/i-15:0/22:0) (SMP0669201)

Organism: Rattus norvegicus
Category: Metabolite Pathway / Metabolic
Propagated by homology from SMP0227795

Summary
Cardiolipin (CL) is an important component of the inner mitochondrial membrane where it constitutes about 20% of the total lipid composition. It is essential for the optimal function of numerous enzymes that are involved in mitochondrial energy metabolism (Wikipedia). Cardiolipin biosynthesis occurs mainly in the mitochondria, but there also exists an alternative synthesis route for CDP-diacylglycerol that takes place in the endoplasmic reticulum. This second route may supplement this pathway. All membrane-localized enzymes are coloured dark green in the image. First, dihydroxyacetone phosphate (or glycerone phosphate) from glycolysis is used by the cytosolic enzyme glycerol-3-phosphate dehydrogenase [NAD(+)] to synthesize sn-glycerol 3-phosphate. Second, the mitochondrial outer membrane enzyme glycerol-3-phosphate acyltransferase esterifies an acyl-group to the sn-1 position of sn-glycerol 3-phosphate to form 1-acyl-sn-glycerol 3-phosphate (lysophosphatidic acid or LPA). Third, the enzyme 1-acyl-sn-glycerol-3-phosphate acyltransferase converts LPA into phosphatidic acid (PA or 1,2-diacyl-sn-glycerol 3-phosphate) by esterifying an acyl-group to the sn-2 position of the glycerol backbone. PA is then transferred to the inner mitochondrial membrane to continue cardiolipin synthesis. Fourth, magnesium-dependent phosphatidate cytidylyltransferase catalyzes the conversion of PA into CDP-diacylglycerol. Fifth, CDP-diacylglycerol--glycerol-3-phosphate 3-phosphatidyltransferase synthesizes phosphatidylglycerophosphate (PGP). Sixth, phosphatidylglycerophosphatase and protein-tyrosine phosphatase dephosphorylates PGP to form phosphatidylglycerol (PG). Last, cardiolipin synthase catalyzes the synthesis of cardiolipin by transferring a phosphatidyl group from a second CDP-diacylglycerol to PG. It requires a divalent metal cation cofactor.

References
PMID 15057822, PMID 22673903, PMID 15489334, PMID 15632090